Lactobacillus jensenii IM3 (Tjmoutinho/Lactobacillus): Pyrimidine metabolism
Organism: Lactobacillus jensenii IM3
36 reactions and 25 genes.
The model file names no subsystems; reactions are grouped by the subsystem or pathway that their identifiers have in BiGG, VMH, KEGG or MetaCyc, so a group may be only a fragment of its pathway.

- ATP + CMP + H+ <=> ADP + CDP in the cytosol. ATP:CMP phosphotransferase (EC 2.7.4.14, 2.7.4.25), encoded by 1434657_._3_._peg_._1281.
- ATP + CDP <=> ADP + CTP in the cytosol. ATP:CDP phosphotransferase (EC 2.7.4.6), encoded by 1434657_._3_._peg_._653.
- CTP + trdrd => H2O + dCTP + trdox in the cytosol. 2'-Deoxyuridine 5'-triphosphate:oxydized-thioredoxin 2'-oxidoreductase (EC 1.17.4.2), encoded by 1434657_._3_._peg_._1266.
- ATP + dCDP <=> ADP + dCTP in the cytosol. ATP:dCDP phosphotransferase (EC 2.7.4.6), encoded by 1434657_._3_._peg_._653.
- 2 H2O + dCTP <=> PPi + NH3 + H+ + dUMP in the cytosol. dCTP aminohydrolase (dUMP-forming) (EC 3.5.4.30), encoded by 1434657_._3_._peg_._1065.
- ATP + Deoxyuridine <=> ADP + H+ + dUMP in the cytosol. ATP:deoxyuridine 5'-phosphotransferase (EC 2.7.1.21), encoded by 1434657_._3_._peg_._40.
- ATP + H+ + dUMP <=> ADP + dUDP in the cytosol. ATP:dUMP phosphotransferase (EC 2.7.4.4, 2.7.4.9), encoded by 1434657_._3_._peg_._924.
- ATP + dUDP <=> ADP + dUTP in the cytosol. ATP:dUDP phosphotransferase (EC 2.7.4.6), encoded by 1434657_._3_._peg_._653.
- H2O + dUTP => PPi + 2 H+ + dUMP in the cytosol. dUTP nucleotidohydrolase (EC 3.6.1.19, 3.6.1.23), encoded by 1434657_._3_._peg_._607 or 1434657_._3_._peg_._804.
- 5-10-Methylenetetrahydrofolate + dUMP => dTMP + Dihydrofolate in the cytosol. 5,10-Methylenetetrahydrofolate:dUMP C-methyltransferase (EC 2.1.1.45), encoded by 1434657_._3_._peg_._1014.
- ATP + Thymidine <=> ADP + H+ + dTMP in the cytosol. ATP:thymidine 5'-phosphotransferase (EC 2.7.1.21), encoded by 1434657_._3_._peg_._40.
- ATP + H+ + dTMP <=> ADP + dTDP in the cytosol. ATP:dTMP phosphotransferase (EC 2.7.4.12, 2.7.4.13, 2.7.4.9), encoded by 1434657_._3_._peg_._633.
- ATP + dTDP <=> ADP + TTP in the cytosol. ATP:dTDP phosphotransferase (EC 2.7.4.6), encoded by 1434657_._3_._peg_._653.
- NADPH + H+ + trdox <=> NADP + trdrd in the cytosol. NADPH:oxidized-thioredoxin oxidoreductase (EC 1.6.4.5, 1.8.1.9), encoded by 1434657_._3_._peg_._1502 or 1434657_._3_._peg_._778.
- UTP + trdrd => H2O + dUTP + trdox in the cytosol. 2'-Deoxyuridine 5'-triphosphate:oxydized-thioredoxin 2'-oxidoreductase (EC 1.17.4.2), encoded by 1434657_._3_._peg_._1266.
- ATP + NH3 + UTP <=> ADP + Phosphate + CTP + 2 H+ in the cytosol. UTP:ammonia ligase(ADP-forming) (EC 6.3.4.2), encoded by 1434657_._3_._peg_._501.
- ATP + H+ + dCMP <=> ADP + dCDP in the cytosol. ATP:dCMP phosphotransferase (EC 2.7.4.14, 2.7.4.25), encoded by 1434657_._3_._peg_._1281.
- H2O + H+ + dCMP => NH3 + dUMP in the cytosol. dCMP aminohydrolase (EC 3.5.4.12), encoded by 1434657_._3_._peg_._486.
- ITP + Cytidine <=> CMP + H+ + IDP in the cytosol. ITP:cytidine 5'-phosphotransferase (EC 2.7.1.48), encoded by 1434657_._3_._peg_._1281.
- ITP + Uridine <=> H+ + IDP + UMP in the cytosol. ITP:uridine 5'-phosphotransferase (EC 2.7.1.48), encoded by 1434657_._3_._peg_._396.
- GTP + Uridine <=> GDP + H+ + UMP in the cytosol. GTP:uridine 5'-phosphotransferase (EC 2.7.1.48), encoded by 1434657_._3_._peg_._396.
- ATP + H+ + UMP <=> ADP + UDP in the cytosol. ATP:UMP phosphotransferase (EC 2.7.4.14, 2.7.4.22, 2.7.4.4), encoded by 1434657_._3_._peg_._581 or 1434657_._3_._peg_._924.
- ATP + Uridine <=> ADP + H+ + UMP in the cytosol. ATP:uridine 5'-phosphotransferase (EC 2.7.1.48), encoded by 1434657_._3_._peg_._396.
- GTP + Cytidine <=> GDP + CMP + H+ in the cytosol. GTP:cytidine 5'-phosphotransferase (EC 2.7.1.-, 2.7.1.48), encoded by 1434657_._3_._peg_._396.
- H2O + 2',3'-Cyclic CMP => H+ + 3'-CMP in the cytosol. 2',3'-Cyclic CMP 3'-nucleotidohydrolase (EC 3.1.4.16), encoded by 1434657_._3_._peg_._1297.
- H2O + 2',3'-Cyclic UMP => H+ + 3'-UMP in the cytosol. 2',3'-Cyclic UMP 3'-nucleotidohydrolase (EC 3.1.4.16), encoded by 1434657_._3_._peg_._1297.
- H2O + 2 ATP + L-Glutamine + H2CO3 => 2 ADP + Phosphate + L-Glutamate + 2 H+ + Carbamoylphosphate in the cytosol. hydrogen-carbonate:L-glutamine amido-ligase (ADP-forming, carbamate-phosphorylating) (EC 6.3.5.5), encoded by 1434657_._3_._peg_._1337 and 1434657_._3_._peg_._1338.
- ATP + Cytidine <=> ADP + CMP + H+ in the cytosol. ATP:cytidine 5'-phosphotransferase (EC 2.7.1.-, 2.7.1.213, 2.7.1.48), encoded by 1434657_._3_._peg_._396.
- H2O + H+ + Deoxycytidine => NH3 + Deoxyuridine in the cytosol. Deoxycytidine aminohydrolase (EC 3.5.4.14, 3.5.4.5), encoded by 1434657_._3_._peg_._1065 or 1434657_._3_._peg_._917.
- H2O + H+ + Cytidine => NH3 + Uridine in the cytosol. Cytidine aminohydrolase (EC 3.5.4.5), encoded by 1434657_._3_._peg_._1065 or 1434657_._3_._peg_._917.
- Phosphate + Uridine <=> Uracil + Ribose 1-phosphate in the cytosol. Uridine:phosphate alpha-D-ribosyltransferase (EC 2.4.2.2, 2.4.2.3), encoded by 1434657_._3_._peg_._279.
- Uracil + ribose-5-phosphate => H2O + Pseudouridine 5'-phosphate in the cytosol. uracil hydro-lyase (adding D-ribose 5-phosphate;pseudouridine-5'-phosphate-forming) (EC 3.2.-.-, 4.2.1.70), encoded by 1434657_._3_._peg_._1285 and 1434657_._3_._peg_._1339 and 1434657_._3_._peg_._65.
- Uracil + PRPP => PPi + H+ + UMP in the cytosol. UMP:diphosphate phospho-alpha-D-ribosyltransferase (EC 2.4.2.9), encoded by 1434657_._3_._peg_._44.
- ATP + UDP <=> ADP + UTP in the cytosol. ATP:UDP phosphotransferase (EC 2.7.4.6), encoded by 1434657_._3_._peg_._653.
- H2O + ATP + L-Glutamine + UTP => ADP + Phosphate + L-Glutamate + CTP + 2 H+ in the cytosol. UTP:L-glutamine amido-ligase (ADP-forming) (EC 6.3.4.2), encoded by 1434657_._3_._peg_._501.
- UTP + Cytidine <=> UDP + CMP + H+ in the cytosol. UTP:cytidine 5'-phosphotransferase (EC 2.7.1.48), encoded by 1434657_._3_._peg_._396.